Pathway: Biosynthesis of various plant secondary metabolites - Escherichia coli O145:H28 RM13516 (EHEC)
KEGG pathway ecoh00999
Organism: Escherichia coli O145:H28 RM13516 (EHEC) (Prokaryotes > Bacteria > Enterobacteria > Escherichia)
Projected from a reference pathway through KEGG orthologs, so not all of it need apply to this organism.
Class: Metabolism > Biosynthesis of other secondary metabolites

Reactions:
L-Methionine => S-Adenosyl-L-methionine. Orthophosphate + Diphosphate + S-Adenosyl-L-methionine <=> ATP + L-Methionine + H2O (R00177, EC 2.5.1.6). Catalysed by S-adenosylmethionine synthetase: metK (ECRM13516_3671).
cis-beta-D-Glucosyl-2-hydroxycinnamate => cis-2-Hydroxycinnamate. cis-beta-D-Glucosyl-2-hydroxycinnamate + H2O <=> cis-2-Hydroxycinnamate + D-Glucose (R04998, EC 3.2.1.21). Catalysed by beta-glucosidase: bglX (ECRM13516_2835).
3-Dehydroshikimate => 3,5-Dehydroshikimate. 3-Dehydroshikimate + NADP+ <=> 3,5-Dehydroshikimate + NADPH + H+ (R12885, EC 1.1.1.25). Catalysed by shikimate dehydrogenase: aroE_2 (ECRM13516_4039).
